Xenobiotics metabolism in Bacillus cereus HuA3 9
Subsystem of AGORA2 Bacillus cereus HuA3 9, a genome-scale metabolic model of Bacillus cereus HuA3 9, version 2.01. It holds 39 reactions and 53 genes.

reaction | equation | compartment | EC | gene rule | PMID
APOR: alcophosphamide:NAD+ oxidoreductase | Aldophosphamide + H+ + NADH <=> Alcophosphamide + NAD+ | cytosol | - | IGA_RS13015 or WP_016094732.1 or WP_002065668.1 or IGA_RS18785 or WP_033707615.1 or IGA_RS00515 | -
BDCOR: benzene-1,4-dicarboxylate, NADH:oxygen oxidoreductase | 1,4-Benzenedicarboxylic acid + H+ + NADH + O2 => (3S,4R)-3,4-Dihydroxycyclohexa-1,5-diene-1,4-dicarboxylate + NAD+ | cytosol | - | WP_002064481.1 | -
CBZALDDH: 2-carboxybenzaldehyde dehydrogenase | H2O + NAD+ + o-Formylbenzoic acid <=> 2 H+ + NADH + Phthalate | cytosol | - | IGA_RS11630 or WP_002014577.1 or WP_016095294.1 or IGA_RS21675 | -
CHAOR: Cyclohexylamine:oxygen oxidoreductase (deaminating) | Cyclohexylamine + H2O + O2 => Cyclohexanone + Hydrogen peroxide + Ammonium | cytosol | - | WP_016096074.1 or IGA_RS18495 | -
CHDAH: cyclohexane-1,2-dione acylhydrolase (decyclizing) | 6-Oxohexanoate + H+ <=> Cyclohexan-1,2-dione + H2O | cytosol | - | WP_016095125.1 or IGA_RS09695 | -
CHLAT: Acetyl-CoA:chloramphenicol O3-acetyltransferase | Acetyl-CoA + Chloramphenicol <=> Chloramphenicol 3-acetate + CoA | cytosol | - | IGA_RS17085 or WP_016095964.1 | -
CLPOR: cis-3-Chloro-2-propene-1-ol:NAD+ oxidoreductase | cis-3-Chloro-2-propene-1-ol + NAD+ <=> cis-3-Chloroallyl aldehyde + H+ + NADH | cytosol | - | IGA_RS18785 or WP_033707615.1 or IGA_RS00515 or WP_016094732.1 or WP_002065668.1 or IGA_RS13015 | -
CMZNH: Cyromazine hydrolase | Cyclopropylmelamine + H2O + H+ <=> N-Cyclopropylammeline + Ammonium | cytosol | - | IGA_RS18990 | -
CPAMLNH: N-Cyclopropylammeline Hydrolase | N-Cyclopropylammeline + H2O + H+ <=> N-Cyclopropylammelide + Ammonium | cytosol | - | IGA_RS18990 | -
CPALDH: N-Cyclopropylammelide Hydrolase | N-Cyclopropylammelide + H2O + H+ <=> Cyanuric acid + Cyclopropylamine | cytosol | - | IGA_RS18990 | -
DCAMT: Malonyl-CoA:3,4-dichloroaniline N-malonyltransferase | 3,4-Dichloroaniline + Malonyl-CoA <=> N-(3,4-Dichlorophenyl)-malonamate + CoA | cytosol | - | WP_016096770.1 or IGA_RS23435 or WP_016095435.1 | -
DCMTHCL: Dichloromethane chloride-lyase (chloride-hydrolysing) | Dichloromethane + H2O <=> 2 Hydrochloric Acid + formaldehyde | cytosol | - | IGA_RS28560 or IGA_RS05370 | -
FALDOR: formaldehyde:NAD+ oxidoreductase (mycothiol-formylating) | formaldehyde + Mycothiol + NAD+ <=> H+ + NADH + S-Formylmycothiol | cytosol | - | IGA_RS21675 or WP_016095294.1 or IGA_RS11630 or WP_002014577.1 | -
DHFUAH: 5,6-dihydro-5-fluorouracil amidohydrolase | 5,6-Dihydro-5-fluorouracil + H2O <=> alpha-Fluoro-beta-ureidopropionic acid + H+ | cytosol | - | IGA_RS12695 or IGA_RS00645 or IGA_RS08785 or IGA_RS10090 or IGA_RS25410 or IGA_RS09890 | -
DOFCAH: 5-deoxy-5-fluorocytidine aminohydrolase | 5-Deoxy-5-fluorocytidine + H2O + H+ <=> 5-Deoxy-5-fluorouridine + Ammonium | cytosol | - | IGA_RS19695 | -
EMCNDMT: S-adenosyl-L-methionine:erythromycin-D 3-O-methyltransferase | S-Adenosyl-L-homocysteine + Erythromycin B + H+ <=> S-Adenosyl-L-methionine + Erythromycin D | cytosol | - | IGA_RS05320 or WP_002064272.1 | -
EMCNMT: S-adenosyl-L-methionine:erythromycin-C 3-O-methyltransferase | S-Adenosyl-L-homocysteine + Erythromycin A + H+ <=> S-Adenosyl-L-methionine + Erythromycin C | cytosol | - | IGA_RS05320 or WP_002064272.1 | -
FDOUPT: ATP:5-fluorodeoxyuridine 5-phosphotransferase | 5-Fluorodeoxyuridine + ATP <=> 5-Fluorodeoxyuridine monophosphate + ADP | cytosol | - | WP_002135189.1 | -
FUMNPRT: 5-fluorouridine monophosphate:diphosphate phospho-alpha-D-ribosyl-transferase | 5-Fluorouracil + H+ + 5-Phospho-alpha-D-ribose 1-diphosphate <=> 5-Fluorouridine monophosphate + Diphosphate | cytosol | - | WP_016096972.1 or IGA_RS28295 | -
GEMPPT: ATP:guanidinoethyyl-methyl-phosphate phosphotransferase | ATP + Guanidinoethyl methyl phosphate <=> ADP + H+ + N-Phosphoguanidinoethyl methyl phosphate | cytosol | - | IGA_RS20705 | -
HBPSSH: 2-hydroxybiphenyl-2-sulfinate sulfohydrolase | H2O + 2-(2-Hydroxyphenyl)benzenesulfinate <=> 2-Hydroxybiphenyl + H+ + Sulfite | cytosol | - | WP_002151609.1 or WP_042889748.1 or IGA_RS20600 | -
HMR_7038: Trichloroethanol:NAD+ Oxidoreductase | Chloral Hydrate + H+ + NADH => Trichloroethanol + H2O + NAD+ | cytosol | 1.1.1.1 | WP_002065668.1 or WP_016094732.1 or IGA_RS13015 or WP_033707615.1 or IGA_RS18785 or IGA_RS00515 | -
HMSALDOR: 4-Hydroxymethylsalicylaldehyde: NAD+ Oxidoreductase | 2-Hydroxy-4-hydroxymethyl-benzaldehyde + H2O + NAD+ <=> 4-Hydroxymethylsalicylate + 2 H+ + NADH | cytosol | - | WP_002014577.1 or IGA_RS11630 or WP_016095294.1 or IGA_RS21675 | -
HNALDOR: 1-Hydroxy-2-naphthaldehyde: NAD+ Oxidoreductase | 1-Hydroxy-2-naphthaldehyde + H2O + NAD+ <=> 1-Hydroxy-2-naphthoate + 2 H+ + NADH | cytosol | - | WP_016095294.1 or WP_002014577.1 or IGA_RS11630 or IGA_RS21675 | -
HPTHOOR: 4-hydroxy-5-phenyltetrahydro-1,3-oxazin-2-one:NAD+ oxidoreductase | 4-Hydroxy-5-phenyltetrahydro-1,3-oxazin-2-one + NAD+ <=> 5-Phenyl-1,3-oxazinane-2,4-dione + H+ + NADH | cytosol | - | IGA_RS00515 or WP_033707615.1 or IGA_RS18785 or IGA_RS13015 or WP_002065668.1 or WP_016094732.1 | -
IPNE: Isopenicillin N epimerase?è | Isopenicillin N <=> Penicillin N | cytosol | - | WP_016095600.1 or WP_016094682.1 | -
MDOCPPT: ATP:5-methyldeoxycytidine-5-phosphate phosphotransferase | ATP + Deoxy-5-methylcytidylate <=> 5-Methyldeoxycytidine diphosphate + ADP | cytosol | - | WP_002014544.1 or WP_002064732.1 | -
MSALDOR: 3-Methylsalicylaldehyde: NAD+ Oxidoreductase | H2O + 2-Hydroxy-3-methylbenzaldehyde + NAD+ <=> 3-Methylsalicylate + 2 H+ + NADH | cytosol | - | IGA_RS21675 or WP_002014577.1 or IGA_RS11630 or WP_016095294.1 | -
NPTHALDOR: 1-Naphthaldehyde: NAD+ Oxidoreductase | 1-Naphthaldehyde + H2O + NAD+ <=> alpha-Naphthoic acid + 2 H+ + NADH | cytosol | - | WP_016095294.1 or WP_002014577.1 or IGA_RS11630 or IGA_RS21675 | -
NPTHLTOR: 2-Naphthaldehyde: NAD+ Oxidoreductase | 2-Naphthaldehyde + H2O + NAD+ <=> beta-Naphthoic acid + 2 H+ + NADH | cytosol | - | WP_016095294.1 or WP_002014577.1 or IGA_RS11630 or IGA_RS21675 | -
PCNH: Penicillin hydrolase | H2O + Penicillin <=> H+ + Penicilloic acid | cytosol | - | IGA_RS12695 or IGA_RS09890 or IGA_RS25410 or IGA_RS00645 or IGA_RS08785 or IGA_RS10090 | -
PNCLNH: Penicillin G Hydrolase | H2O + Penicillin G => Benzylpenicilloic acid + H+ | cytosol | - | IGA_RS25410 or IGA_RS09890 or IGA_RS10090 or IGA_RS00645 or IGA_RS08785 or IGA_RS12695 | -
POXNH: Paraoxon Hydrolase | H2O + Paraoxon <=> 4-nitrophenolate + Diethylphosphoric acid + H+ | cytosol | - | IGA_RS04785 or WP_002166111.1 | -
PTHNH: Parathion Hydrolase | H2O + Parathion <=> 4-nitrophenolate + Diethylthiophosphoric acid + H+ | cytosol | - | WP_002166111.1 or IGA_RS04785 | -
PPDMCOR: 2-phenyl-1,3-propanediol monocarbamate:NAD+ oxidoreductase | 2-Phenyl-1,3-propanediol monocarbamate + NAD+ <=> 3-Carbamoyl-2-phenylpropionaldehyde + H+ + NADH | cytosol | - | IGA_RS13015 or WP_016094732.1 or WP_002065668.1 or WP_033707615.1 or IGA_RS00515 or IGA_RS18785 | -
SMCNPT: ATP:streptomycin 6-phosphotransferase | ATP + Streptomycin <=> ADP + Streptomycin 6-phosphate | cytosol | - | IGA_RS11155 or IGA_RS07950 or IGA_RS11150 | -
TCLPOR: trans-3-Chloro-2-propene-1-ol:NAD+ oxidoreductase | NAD+ + trans-3-Chloro-2-propene-1-ol <=> H+ + NADH + trans-3-Chloroallyl aldehyde | cytosol | - | IGA_RS13015 or WP_016094732.1 or WP_002065668.1 or IGA_RS00515 or WP_033707615.1 or IGA_RS18785 | -
TIMNPOR: 6-thioinosine 5-monophosphate:NAD+ oxidoreductase | 6-Thioinosine 5-monophosphate + H2O + NAD+ <=> 6-Thioxanthine 5-monophosphate + H+ + NADH | cytosol | - | WP_002107266.1 | -
VMCNPT: ATP:viomycin O-phosphotransferase | ATP + Viomycin <=> ADP + H+ + O-Phosphoviomycin | cytosol | - | IGA_RS19110 or WP_002063784.1 or WP_002088673.1 or WP_002010051.1 | -

Genes: IGA_RS13015, WP_016094732.1, WP_002065668.1, IGA_RS18785, WP_033707615.1, IGA_RS00515, WP_002064481.1, IGA_RS11630, WP_002014577.1, WP_016095294.1, IGA_RS21675, WP_016096074.1, IGA_RS18495, WP_016095125.1, IGA_RS09695, IGA_RS17085, WP_016095964.1, IGA_RS18990, WP_016096770.1, IGA_RS23435, WP_016095435.1, IGA_RS28560, IGA_RS05370, IGA_RS12695, IGA_RS00645, IGA_RS08785, IGA_RS10090, IGA_RS25410, IGA_RS09890, IGA_RS19695, IGA_RS05320, WP_002064272.1, WP_002135189.1, WP_016096972.1, IGA_RS28295, IGA_RS20705, WP_002151609.1, WP_042889748.1, IGA_RS20600, WP_016095600.1, WP_016094682.1, WP_002014544.1, WP_002064732.1, IGA_RS04785, WP_002166111.1, IGA_RS11155, IGA_RS07950, IGA_RS11150, WP_002107266.1, IGA_RS19110, WP_002063784.1, WP_002088673.1, WP_002010051.1